Organism: Roseburia hominis
Category: Metabolite Pathway / Metabolic
Propagated by homology from SMP0653534

Summary:
The metabolism of 1-Acyl-sn-glycero-3-phosphoethanolamine compounds represents a tightly coordinated sequence of biosynthetic and degradative processes that connect lipid metabolism with central carbon pathways such as glycolysis. The pathway typically begins with the formation of glycerol 3-phosphate, generated through the NADPH-dependent reduction of dihydroxyacetone phosphate (DHAP) by glycerol-3-phosphate dehydrogenase, linking the lipid pathway to glycolytic intermediates. This glycerol 3-phosphate then serves as a foundational scaffold for phospholipid biosynthesis. In the first acylation step, glycerol-3-phosphate acyltransferase transfers an acyl group from a corresponding acyl-CoA (such as lauroyl-, myristoyl-, or palmitoyl-CoA) to the sn-1 position, producing a lysophosphatidic acid (LysoPA) species. A second acyl chain, typically unsaturated, is added at the sn-2 position by 1-acylglycerol-3-phosphate O-acyltransferase, forming a fully acylated phosphatidic acid (PA). This PA is then activated by CDP-diglyceride synthetase using cytidine triphosphate (CTP) to yield CDP-diacylglycerol (CDP-DG), a key intermediate in the biosynthesis of phospholipids. Through the action of phosphatidylserine synthase, L-serine is incorporated to form phosphatidylserine (PS), which is subsequently decarboxylated by phosphatidylserine decarboxylase to produce phosphatidylethanolamine (PE). This PE can then undergo N-acylation of its ethanolamine headgroup, catalyzed by phospholipase A1, which transfers an additional acyl group (often saturated) from an acyl-CoA to form 1-Acyl-sn-glycero-3-phosphoethanolamine (N-acyl-PE). At this point, the N-acyl-PE molecule may function as a membrane-associated signaling or structural lipid. However, it can also be routed back into central metabolism. Glycerophosphoryl diester phosphodiesterase hydrolyzes the compound to yield 1-acyl-sn-glycerol 3-phosphate, ethanolamine, and a proton. The liberated ethanolamine is further catabolized by ethanolamine ammonia-lyase, which converts it into acetaldehyde and ammonia. Acetaldehyde is then oxidized by acetaldehyde dehydrogenase in the presence of NAD⁺ and Coenzyme A to form acetyl-CoA, a core metabolic intermediate that feeds directly into the TCA cycle or glycolysis via the acetyl-CoA.

Pathway: 2-Acyl-sn-glycero-3-phosphoglycerol (N-C14:1) metabolism (SMP0686167)